One carbon pool by folate - Bacillus sp. WP8
KEGG pathway bacw00670
Organism: Bacillus sp. WP8 (Prokaryotes > Bacteria > Bacilli > Bacillus)
Genes are placed on KEGG's reference pathway by orthology. The organism may not use every step.
Class: Metabolism > Metabolism of cofactors and vitamins

## C1-unit interconversion, prokaryotes (module M00140, complete in this genome)
1. Tetrahydrofolate <=> 5,10-Methylenetetrahydrofolate. 5,10-Methylenetetrahydrofolate + Glycine + H2O <=> Tetrahydrofolate + L-Serine (R00945, EC 2.1.2.1). Catalysed by glycine hydroxymethyltransferase: QR42_02335, QR42_16740.
2. 5,10-Methylenetetrahydrofolate <=> 5,10-Methenyltetrahydrofolate. 5,10-Methylenetetrahydrofolate + NADP+ <=> 5,10-Methenyltetrahydrofolate + NADPH (R01220, EC 1.5.1.5). Catalysed by methylenetetrahydrofolate dehydrogenase (NADP+) / methenyltetrahydrofolate cyclohydrolase: QR42_10935.
3. 5,10-Methenyltetrahydrofolate <=> 10-Formyltetrahydrofolate. 5,10-Methenyltetrahydrofolate + H2O <=> 10-Formyltetrahydrofolate + H+ (R01655, EC 3.5.4.9). Catalysed by methylenetetrahydrofolate dehydrogenase (NADP+) / methenyltetrahydrofolate cyclohydrolase: QR42_10935.
4. 10-Formyltetrahydrofolate <=> Tetrahydrofolate. Tetrahydrofolate + Formate + ATP <=> ADP + Orthophosphate + 10-Formyltetrahydrofolate (R00943, EC 6.3.4.3). Catalysed by formate--tetrahydrofolate ligase: QR42_09785.

## Betaine biosynthesis, choline => betaine (module M00555, complete in this genome)
1. Choline => Betaine aldehyde. Choline + NAD+ <=> Betaine aldehyde + NADH + H+ (R08557, EC 1.1.1.1). Catalysed by choline dehydrogenase: QR42_13905. Alternatively: Choline + NADP+ <=> Betaine aldehyde + NADPH + H+ (R08558, EC 1.1.1.1). Catalysed by choline dehydrogenase: QR42_13905.
2. Betaine aldehyde => Betaine. Betaine aldehyde + NAD+ + H2O <=> Betaine + NADH + 2 H+ (R02565, EC 1.2.1.8). Catalysed by betaine-aldehyde dehydrogenase: QR42_13910. Alternatively: Betaine aldehyde + NADP+ + H2O <=> Betaine + NADPH + 2 H+ (R02566, EC 1.2.1.8). Catalysed by betaine-aldehyde dehydrogenase: QR42_13910.

## Further reactions
  L-Cystathionine => L-Cysteine. L-Cystathionine + H2O <=> L-Cysteine + Ammonia + 2-Oxobutanoate (R01001, EC 4.4.1.1). Catalysed by cystathionine gamma-lyase / homocysteine desulfhydrase: QR42_11960.
  L-Methionine => S-Adenosyl-L-methionine. Orthophosphate + Diphosphate + S-Adenosyl-L-methionine <=> ATP + L-Methionine + H2O (R00177, EC 2.5.1.6). Catalysed by S-adenosylmethionine synthetase: QR42_13565.
  5-Methyltetrahydrofolate <=> Tetrahydrofolate. 5-Methyltetrahydrofolate + L-Homocysteine <=> Tetrahydrofolate + L-Methionine (R00946, EC 2.1.1.13). Catalysed by 5-methyltetrahydrofolate--homocysteine methyltransferase: QR42_05320; methionine synthase / methylenetetrahydrofolate reductase (NADH): QR42_05325.
  Tetrahydrofolate <=> 5,10-Methylenetetrahydrofolate. [Protein]-S8-aminomethyldihydrolipoyllysine + Tetrahydrofolate <=> Dihydrolipoylprotein + 5,10-Methylenetetrahydrofolate + Ammonia (R04125, EC 2.1.2.10). Catalysed by glycine cleavage system T protein (aminomethyltransferase): QR42_11065.
  5,10-Methylenetetrahydrofolate <=> Dihydrofolate. dUMP + 5,10-Methylenetetrahydrofolate <=> Dihydrofolate + dTMP (R02101, EC 2.1.1.45). Catalysed by thymidylate synthase: QR42_09740.
  Dihydrofolate <=> Tetrahydrofolate. Tetrahydrofolate + NAD+ <=> Dihydrofolate + NADH + H+ (R00936, EC 1.5.1.3). Catalysed by dihydrofolate reductase: QR42_09735.
  Dihydrofolate <=> Tetrahydrofolate. Tetrahydrofolate + NADP+ <=> Dihydrofolate + NADPH + H+ (R00939, EC 1.5.1.3). Catalysed by dihydrofolate reductase: QR42_09735.
  5,10-Methylenetetrahydrofolate => 5-Methyltetrahydrofolate. 5-Methyltetrahydrofolate + NAD+ <=> 5,10-Methylenetetrahydrofolate + NADH + H+ (R07168, EC 1.5.1.54). Catalysed by methionine synthase / methylenetetrahydrofolate reductase (NADH): QR42_05325.
  5,10-Methenyltetrahydrofolate => Folinic acid. Folinic acid <=> 5,10-Methenyltetrahydrofolate + H2O (R02300, EC 2.1.2.10). Catalysed by glycine cleavage system T protein (aminomethyltransferase): QR42_11065.
  Folinic acid => 5,10-Methenyltetrahydrofolate. ATP + Folinic acid + H+ <=> ADP + Orthophosphate + 5,10-Methenyltetrahydrofolate (R02301, EC 6.3.3.2). Catalysed by 5-formyltetrahydrofolate cyclo-ligase: QR42_11215.
  5,10-Methenyltetrahydrofolate => Tetrahydrofolate. 5'-Phosphoribosylglycinamide + 5,10-Methenyltetrahydrofolate + H2O <=> 5'-Phosphoribosyl-N-formylglycinamide + Tetrahydrofolate (R04326, EC 2.1.2.2). Catalysed by phosphoribosylglycinamide formyltransferase 1: QR42_03265.
  10-Formyltetrahydrofolate => Tetrahydrofolate. 10-Formyltetrahydrofolate + H2O <=> Formate + Tetrahydrofolate (R00944, EC 3.5.1.10). Catalysed by formyltetrahydrofolate deformylase: QR42_06225.
  10-Formyltetrahydrofolate <=> Tetrahydrofolate. 10-Formyltetrahydrofolate + 5'-Phosphoribosylglycinamide <=> Tetrahydrofolate + 5'-Phosphoribosyl-N-formylglycinamide (R04325, EC 2.1.2.2). Catalysed by phosphoribosylglycinamide formyltransferase 1: QR42_03265.
  10-Formyltetrahydrofolate <=> Tetrahydrofolate. 10-Formyltetrahydrofolate + 1-(5'-Phosphoribosyl)-5-amino-4-imidazolecarboxamide <=> Tetrahydrofolate + 1-(5'-Phosphoribosyl)-5-formamido-4-imidazolecarboxamide (R04560, EC 2.1.2.3). Catalysed by phosphoribosylaminoimidazolecarboxamide formyltransferase / IMP cyclohydrolase: purH (QR42_03270).
  L-Homocysteine => L-Methionine. S-Methyl-L-methionine + L-Homocysteine <=> 2 L-Methionine (R11063, EC 2.1.1.10). Catalysed by homocysteine S-methyltransferase: mmuM (QR42_01415).
  Folate => Tetrahydrofolate. Tetrahydrofolate + 2 NAD+ <=> Folate + 2 NADH + 2 H+ (R00937, EC 1.5.1.3). Catalysed by dihydrofolate reductase: QR42_09735.
  Folate => Tetrahydrofolate. Tetrahydrofolate + 2 NADP+ <=> Folate + 2 NADPH + 2 H+ (R00940, EC 1.5.1.3). Catalysed by dihydrofolate reductase: QR42_09735.
  Folate <=> Dihydrofolate. Dihydrofolate + NAD+ <=> Folate + NADH + H+ (R02235, EC 1.5.1.3). Catalysed by dihydrofolate reductase: QR42_09735.
  Folate <=> Dihydrofolate. Dihydrofolate + NADP+ <=> Folate + NADPH + H+ (R02236, EC 1.5.1.3). Catalysed by dihydrofolate reductase: QR42_09735.

## Other genes on the map
  QR42_11060: glycine dehydrogenase [K00282; EC 1.4.4.2]
  QR42_11055: glycine dehydrogenase [K00283; EC 1.4.4.2]
  acoL (QR42_02685): dihydrolipoamide dehydrogenase [K00382; EC 1.8.1.4]
  QR42_05890: dihydrolipoamide dehydrogenase [K00382; EC 1.8.1.4]
  QR42_06085: acetoin dehydrogenase [K00382; EC 1.8.1.4]
  QR42_06935: dihydrolipoamide dehydrogenase [K00382; EC 1.8.1.4]
  QR42_10845: dihydrolipoamide dehydrogenase [K00382; EC 1.8.1.4]
  QR42_14880: glycine cleavage system protein H [K02437]

## Modules complete in this genome
  Tetrahydrofolate biosynthesis, GTP => THF (M00126)
  C1-unit interconversion, prokaryotes (M00140)
  Betaine biosynthesis, choline => betaine (M00555)
  Glycine cleavage system (M00621)
